One subsystem of Gut microbiome atlas model msp_0387, a genome-scale metabolic model of Firmicutes bacterium CAG:882 (metagenomic species pangenome msp_0387): 6 reactions.
The model file names no subsystems; reactions are grouped by the subsystem or pathway that their identifiers have in BiGG, VMH, KEGG or MetaCyc, so a group may be only a fragment of its pathway.

1. L-Tyrosine:2-oxoglutarate aminotransferase, EC 2.6.1.1, 2.6.1.1, 2.6.1.9, 2.6.1.5, 2.6.1.57, 2.6.1.9
   2-Oxoglutarate + L-Tyrosine ⇌ L-Glutamate + p-hydroxyphenylpyruvate  (cytosol)

2. O-Succinylbenzoate:CoA ligase (AMP-forming), EC 6.2.1.26
   ATP + CoA + H+ + Succinylbenzoate → PPi + AMP + Succinylbenzoyl-CoA  (cytosol)

3. rxn03397, EC 2.1.1.-
   S-Adenosyl-L-methionine + 2-Octaprenyl-6-methoxy-1,4-benzoquinone → S-Adenosyl-homocysteine + H+ + 2-Octaprenyl-3-methyl-6-methoxy-1,4-benzoquinone  (cytosol)

4. rxn04674, EC 2.1.1.-
   S-Adenosyl-L-methionine + Demethylphylloquinone → S-Adenosyl-homocysteine + H+ + Vitamin K1  (cytosol)

5. s-adenosylmethione:2-demethylmenaquinol methyltransferase, EC 2.1.1.-
   S-Adenosyl-L-methionine + H+ + 2dmmq7 → S-Adenosyl-homocysteine + mql7  (cytosol)

6. 2-succinyl-6-hydroxy-2,4-cyclohexadiene-1-carboxylate synthase, EC 4.2.99.20
   2-Succinyl-5-enolpyruvyl-6-hydroxy-3-cyclohexene-1-carboxylate → Pyruvate + SHCHC  (cytosol)

Subsystem: Ubiquinone and other terpenoid-quinone biosynthesis